# Diacylglycerol O-acyltransferase (Diacylglycerol O-acyltransferase 1, Dgat1, UniProt Q9Z2A7) (part 31 of 33)

Organism: Mus musculus

## Reactions catalysed
DG(i-19:0/i-24:0/0:0) + Tetradecanoyl-CoA  => TG(i-19:0/i-24:0/14:0) + Coenzyme A
DG(i-19:0/i-24:0/0:0) + Pentadecanoyl-CoA => TG(i-19:0/i-24:0/15:0) + Coenzyme A
DG(i-19:0/i-24:0/0:0) + Palmityl-CoA => TG(i-19:0/i-24:0/16:0) + Coenzyme A
DG(i-19:0/i-24:0/0:0) + Heptadecanoyl-CoA => TG(i-19:0/i-24:0/17:0) + Coenzyme A
DG(i-19:0/i-24:0/0:0) + Stearoyl-CoA => TG(i-19:0/i-24:0/18:0) + Coenzyme A
DG(i-19:0/i-24:0/0:0) + Anteisotridecanoyl-CoA => TG(i-19:0/i-24:0/a-13:0) + Coenzyme A
DG(i-19:0/i-24:0/0:0) + Anteisopentadecanoyl-CoA => TG(i-19:0/i-24:0/a-15:0) + Coenzyme A
DG(i-19:0/i-24:0/0:0) + Anteisoheptadecanoyl-CoA => TG(i-19:0/i-24:0/a-17:0) + Coenzyme A
DG(i-19:0/i-24:0/0:0) + Isododecanoyl-CoA => TG(i-19:0/i-24:0/i-12:0) + Coenzyme A
DG(i-19:0/i-24:0/0:0) + Isotridecanoyl-CoA => TG(i-19:0/i-24:0/i-13:0) + Coenzyme A
DG(i-19:0/i-24:0/0:0) + Isotetradecanoyl-CoA => TG(i-19:0/i-24:0/i-14:0) + Coenzyme A
DG(i-19:0/i-24:0/0:0) + Isopentadecanoyl-CoA => TG(i-19:0/i-24:0/i-15:0) + Coenzyme A
DG(i-19:0/i-24:0/0:0) + Isohexadecanoyl-CoA => TG(i-19:0/i-24:0/i-16:0) + Coenzyme A
DG(i-19:0/i-24:0/0:0) + Isoheptadecanoyl-CoA => TG(i-19:0/i-24:0/i-17:0) + Coenzyme A
DG(i-19:0/i-24:0/0:0) + Isooctadecanoyl-CoA => TG(i-19:0/i-24:0/i-18:0) + Coenzyme A
DG(i-19:0/i-24:0/0:0) + Isotetracosanoyl-CoA => TG(i-19:0/i-24:0/i-24:0) + Coenzyme A
DG(i-20:0/12:0/0:0) + Lauroyl-CoA => TG(i-20:0/12:0/12:0) + Coenzyme A
DG(i-20:0/12:0/0:0) + Tridecanoyl-CoA => TG(i-20:0/12:0/13:0) + Coenzyme A
DG(i-20:0/12:0/0:0) + Tetradecanoyl-CoA  => TG(i-20:0/12:0/14:0) + Coenzyme A
DG(i-20:0/12:0/0:0) + Pentadecanoyl-CoA => TG(i-20:0/12:0/15:0) + Coenzyme A
DG(i-20:0/12:0/0:0) + Palmityl-CoA => TG(i-20:0/12:0/16:0) + Coenzyme A
DG(i-20:0/12:0/0:0) + Heptadecanoyl-CoA => TG(i-20:0/12:0/17:0) + Coenzyme A
DG(i-20:0/12:0/0:0) + Stearoyl-CoA => TG(i-20:0/12:0/18:0) + Coenzyme A
DG(i-20:0/12:0/0:0) + Nonadecanoyl-CoA => TG(i-20:0/12:0/19:0) + Coenzyme A
DG(i-20:0/12:0/0:0) + Anteisotridecanoyl-CoA => TG(i-20:0/12:0/a-13:0) + Coenzyme A
DG(i-20:0/12:0/0:0) + Anteisopentadecanoyl-CoA => TG(i-20:0/12:0/a-15:0) + Coenzyme A
DG(i-20:0/12:0/0:0) + Anteisoheptadecanoyl-CoA => TG(i-20:0/12:0/a-17:0) + Coenzyme A
DG(i-20:0/12:0/0:0) + Isododecanoyl-CoA => TG(i-20:0/12:0/i-12:0) + Coenzyme A
DG(i-20:0/12:0/0:0) + Isotridecanoyl-CoA => TG(i-20:0/12:0/i-13:0) + Coenzyme A
DG(i-20:0/12:0/0:0) + Isotetradecanoyl-CoA => TG(i-20:0/12:0/i-14:0) + Coenzyme A
DG(i-20:0/12:0/0:0) + Isopentadecanoyl-CoA => TG(i-20:0/12:0/i-15:0) + Coenzyme A
DG(i-20:0/12:0/0:0) + Isohexadecanoyl-CoA => TG(i-20:0/12:0/i-16:0) + Coenzyme A
DG(i-20:0/12:0/0:0) + Isoheptadecanoyl-CoA => TG(i-20:0/12:0/i-17:0) + Coenzyme A
DG(i-20:0/12:0/0:0) + Isooctadecanoyl-CoA => TG(i-20:0/12:0/i-18:0) + Coenzyme A
DG(i-20:0/12:0/0:0) + Isononadecanoyl-CoA => TG(i-20:0/12:0/i-19:0) + Coenzyme A
DG(i-20:0/12:0/0:0) + Isoheneicosanoyl-CoA => TG(i-20:0/12:0/i-21:0) + Coenzyme A
DG(i-20:0/12:0/0:0) + Isodocosanoyl-CoA => TG(i-20:0/12:0/i-22:0) + Coenzyme A
DG(i-20:0/12:0/0:0) + Isotetracosanoyl-CoA => TG(i-20:0/12:0/i-24:0) + Coenzyme A
DG(i-20:0/13:0/0:0) + Tridecanoyl-CoA => TG(i-20:0/13:0/13:0) + Coenzyme A
DG(i-20:0/13:0/0:0) + Tetradecanoyl-CoA  => TG(i-20:0/13:0/14:0) + Coenzyme A
DG(i-20:0/13:0/0:0) + Pentadecanoyl-CoA => TG(i-20:0/13:0/15:0) + Coenzyme A
DG(i-20:0/13:0/0:0) + Palmityl-CoA => TG(i-20:0/13:0/16:0) + Coenzyme A
DG(i-20:0/13:0/0:0) + Heptadecanoyl-CoA => TG(i-20:0/13:0/17:0) + Coenzyme A
DG(i-20:0/13:0/0:0) + Stearoyl-CoA => TG(i-20:0/13:0/18:0) + Coenzyme A
DG(i-20:0/13:0/0:0) + Nonadecanoyl-CoA => TG(i-20:0/13:0/19:0) + Coenzyme A
DG(i-20:0/13:0/0:0) + Anteisotridecanoyl-CoA => TG(i-20:0/13:0/a-13:0) + Coenzyme A
DG(i-20:0/13:0/0:0) + Anteisopentadecanoyl-CoA => TG(i-20:0/13:0/a-15:0) + Coenzyme A
DG(i-20:0/13:0/0:0) + Anteisoheptadecanoyl-CoA => TG(i-20:0/13:0/a-17:0) + Coenzyme A
DG(i-20:0/13:0/0:0) + Isododecanoyl-CoA => TG(i-20:0/13:0/i-12:0) + Coenzyme A
DG(i-20:0/13:0/0:0) + Isotridecanoyl-CoA => TG(i-20:0/13:0/i-13:0) + Coenzyme A
DG(i-20:0/13:0/0:0) + Isotetradecanoyl-CoA => TG(i-20:0/13:0/i-14:0) + Coenzyme A
DG(i-20:0/13:0/0:0) + Isopentadecanoyl-CoA => TG(i-20:0/13:0/i-15:0) + Coenzyme A
DG(i-20:0/13:0/0:0) + Isohexadecanoyl-CoA => TG(i-20:0/13:0/i-16:0) + Coenzyme A
DG(i-20:0/13:0/0:0) + Isoheptadecanoyl-CoA => TG(i-20:0/13:0/i-17:0) + Coenzyme A
DG(i-20:0/13:0/0:0) + Isooctadecanoyl-CoA => TG(i-20:0/13:0/i-18:0) + Coenzyme A
DG(i-20:0/13:0/0:0) + Isononadecanoyl-CoA => TG(i-20:0/13:0/i-19:0) + Coenzyme A
DG(i-20:0/13:0/0:0) + Isoheneicosanoyl-CoA => TG(i-20:0/13:0/i-21:0) + Coenzyme A
DG(i-20:0/13:0/0:0) + Isodocosanoyl-CoA => TG(i-20:0/13:0/i-22:0) + Coenzyme A
DG(i-20:0/13:0/0:0) + Isotetracosanoyl-CoA => TG(i-20:0/13:0/i-24:0) + Coenzyme A
DG(i-20:0/14:0/0:0) + Tetradecanoyl-CoA  => TG(i-20:0/14:0/14:0) + Coenzyme A
DG(i-20:0/14:0/0:0) + Pentadecanoyl-CoA => TG(i-20:0/14:0/15:0) + Coenzyme A
DG(i-20:0/14:0/0:0) + Palmityl-CoA => TG(i-20:0/14:0/16:0) + Coenzyme A
DG(i-20:0/14:0/0:0) + Heptadecanoyl-CoA => TG(i-20:0/14:0/17:0) + Coenzyme A
DG(i-20:0/14:0/0:0) + Stearoyl-CoA => TG(i-20:0/14:0/18:0) + Coenzyme A
DG(i-20:0/14:0/0:0) + Nonadecanoyl-CoA => TG(i-20:0/14:0/19:0) + Coenzyme A
DG(i-20:0/14:0/0:0) + Anteisotridecanoyl-CoA => TG(i-20:0/14:0/a-13:0) + Coenzyme A
DG(i-20:0/14:0/0:0) + Anteisopentadecanoyl-CoA => TG(i-20:0/14:0/a-15:0) + Coenzyme A
DG(i-20:0/14:0/0:0) + Anteisoheptadecanoyl-CoA => TG(i-20:0/14:0/a-17:0) + Coenzyme A
DG(i-20:0/14:0/0:0) + Isododecanoyl-CoA => TG(i-20:0/14:0/i-12:0) + Coenzyme A
DG(i-20:0/14:0/0:0) + Isotridecanoyl-CoA => TG(i-20:0/14:0/i-13:0) + Coenzyme A
DG(i-20:0/14:0/0:0) + Isotetradecanoyl-CoA => TG(i-20:0/14:0/i-14:0) + Coenzyme A
DG(i-20:0/14:0/0:0) + Isopentadecanoyl-CoA => TG(i-20:0/14:0/i-15:0) + Coenzyme A
DG(i-20:0/14:0/0:0) + Isohexadecanoyl-CoA => TG(i-20:0/14:0/i-16:0) + Coenzyme A
DG(i-20:0/14:0/0:0) + Isoheptadecanoyl-CoA => TG(i-20:0/14:0/i-17:0) + Coenzyme A
DG(i-20:0/14:0/0:0) + Isooctadecanoyl-CoA => TG(i-20:0/14:0/i-18:0) + Coenzyme A
DG(i-20:0/14:0/0:0) + Isononadecanoyl-CoA => TG(i-20:0/14:0/i-19:0) + Coenzyme A
DG(i-20:0/14:0/0:0) + Isoheneicosanoyl-CoA => TG(i-20:0/14:0/i-21:0) + Coenzyme A
DG(i-20:0/14:0/0:0) + Isodocosanoyl-CoA => TG(i-20:0/14:0/i-22:0) + Coenzyme A
DG(i-20:0/14:0/0:0) + Isotetracosanoyl-CoA => TG(i-20:0/14:0/i-24:0) + Coenzyme A
DG(i-20:0/15:0/0:0) + Pentadecanoyl-CoA => TG(i-20:0/15:0/15:0) + Coenzyme A
DG(i-20:0/15:0/0:0) + Palmityl-CoA => TG(i-20:0/15:0/16:0) + Coenzyme A
DG(i-20:0/15:0/0:0) + Heptadecanoyl-CoA => TG(i-20:0/15:0/17:0) + Coenzyme A
DG(i-20:0/15:0/0:0) + Stearoyl-CoA => TG(i-20:0/15:0/18:0) + Coenzyme A
DG(i-20:0/15:0/0:0) + Nonadecanoyl-CoA => TG(i-20:0/15:0/19:0) + Coenzyme A
DG(i-20:0/15:0/0:0) + Anteisotridecanoyl-CoA => TG(i-20:0/15:0/a-13:0) + Coenzyme A
DG(i-20:0/15:0/0:0) + Anteisopentadecanoyl-CoA => TG(i-20:0/15:0/a-15:0) + Coenzyme A
DG(i-20:0/15:0/0:0) + Anteisoheptadecanoyl-CoA => TG(i-20:0/15:0/a-17:0) + Coenzyme A
DG(i-20:0/15:0/0:0) + Isododecanoyl-CoA => TG(i-20:0/15:0/i-12:0) + Coenzyme A
DG(i-20:0/15:0/0:0) + Isotridecanoyl-CoA => TG(i-20:0/15:0/i-13:0) + Coenzyme A
DG(i-20:0/15:0/0:0) + Isotetradecanoyl-CoA => TG(i-20:0/15:0/i-14:0) + Coenzyme A
DG(i-20:0/15:0/0:0) + Isopentadecanoyl-CoA => TG(i-20:0/15:0/i-15:0) + Coenzyme A
DG(i-20:0/15:0/0:0) + Isohexadecanoyl-CoA => TG(i-20:0/15:0/i-16:0) + Coenzyme A
DG(i-20:0/15:0/0:0) + Isoheptadecanoyl-CoA => TG(i-20:0/15:0/i-17:0) + Coenzyme A
DG(i-20:0/15:0/0:0) + Isooctadecanoyl-CoA => TG(i-20:0/15:0/i-18:0) + Coenzyme A
DG(i-20:0/15:0/0:0) + Isononadecanoyl-CoA => TG(i-20:0/15:0/i-19:0) + Coenzyme A
DG(i-20:0/15:0/0:0) + Isoheneicosanoyl-CoA => TG(i-20:0/15:0/i-21:0) + Coenzyme A
DG(i-20:0/15:0/0:0) + Isodocosanoyl-CoA => TG(i-20:0/15:0/i-22:0) + Coenzyme A
DG(i-20:0/15:0/0:0) + Isotetracosanoyl-CoA => TG(i-20:0/15:0/i-24:0) + Coenzyme A
DG(i-20:0/16:0/0:0) + Palmityl-CoA => TG(i-20:0/16:0/16:0) + Coenzyme A
DG(i-20:0/16:0/0:0) + Heptadecanoyl-CoA => TG(i-20:0/16:0/17:0) + Coenzyme A
DG(i-20:0/16:0/0:0) + Stearoyl-CoA => TG(i-20:0/16:0/18:0) + Coenzyme A
DG(i-20:0/16:0/0:0) + Nonadecanoyl-CoA => TG(i-20:0/16:0/19:0) + Coenzyme A
DG(i-20:0/16:0/0:0) + Anteisotridecanoyl-CoA => TG(i-20:0/16:0/a-13:0) + Coenzyme A
DG(i-20:0/16:0/0:0) + Anteisopentadecanoyl-CoA => TG(i-20:0/16:0/a-15:0) + Coenzyme A
DG(i-20:0/16:0/0:0) + Anteisoheptadecanoyl-CoA => TG(i-20:0/16:0/a-17:0) + Coenzyme A
DG(i-20:0/16:0/0:0) + Isododecanoyl-CoA => TG(i-20:0/16:0/i-12:0) + Coenzyme A
DG(i-20:0/16:0/0:0) + Isotridecanoyl-CoA => TG(i-20:0/16:0/i-13:0) + Coenzyme A
DG(i-20:0/16:0/0:0) + Isotetradecanoyl-CoA => TG(i-20:0/16:0/i-14:0) + Coenzyme A
DG(i-20:0/16:0/0:0) + Isopentadecanoyl-CoA => TG(i-20:0/16:0/i-15:0) + Coenzyme A
DG(i-20:0/16:0/0:0) + Isohexadecanoyl-CoA => TG(i-20:0/16:0/i-16:0) + Coenzyme A
DG(i-20:0/16:0/0:0) + Isoheptadecanoyl-CoA => TG(i-20:0/16:0/i-17:0) + Coenzyme A
DG(i-20:0/16:0/0:0) + Isooctadecanoyl-CoA => TG(i-20:0/16:0/i-18:0) + Coenzyme A
DG(i-20:0/16:0/0:0) + Isononadecanoyl-CoA => TG(i-20:0/16:0/i-19:0) + Coenzyme A
DG(i-20:0/16:0/0:0) + Isoheneicosanoyl-CoA => TG(i-20:0/16:0/i-21:0) + Coenzyme A
DG(i-20:0/16:0/0:0) + Isodocosanoyl-CoA => TG(i-20:0/16:0/i-22:0) + Coenzyme A
DG(i-20:0/16:0/0:0) + Isotetracosanoyl-CoA => TG(i-20:0/16:0/i-24:0) + Coenzyme A
DG(i-20:0/17:0/0:0) + Heptadecanoyl-CoA => TG(i-20:0/17:0/17:0) + Coenzyme A
DG(i-20:0/17:0/0:0) + Stearoyl-CoA => TG(i-20:0/17:0/18:0) + Coenzyme A
DG(i-20:0/17:0/0:0) + Nonadecanoyl-CoA => TG(i-20:0/17:0/19:0) + Coenzyme A
DG(i-20:0/17:0/0:0) + Anteisotridecanoyl-CoA => TG(i-20:0/17:0/a-13:0) + Coenzyme A
DG(i-20:0/17:0/0:0) + Anteisopentadecanoyl-CoA => TG(i-20:0/17:0/a-15:0) + Coenzyme A
DG(i-20:0/17:0/0:0) + Anteisoheptadecanoyl-CoA => TG(i-20:0/17:0/a-17:0) + Coenzyme A
DG(i-20:0/17:0/0:0) + Isododecanoyl-CoA => TG(i-20:0/17:0/i-12:0) + Coenzyme A
DG(i-20:0/17:0/0:0) + Isotridecanoyl-CoA => TG(i-20:0/17:0/i-13:0) + Coenzyme A
DG(i-20:0/17:0/0:0) + Isotetradecanoyl-CoA => TG(i-20:0/17:0/i-14:0) + Coenzyme A
DG(i-20:0/17:0/0:0) + Isopentadecanoyl-CoA => TG(i-20:0/17:0/i-15:0) + Coenzyme A
DG(i-20:0/17:0/0:0) + Isohexadecanoyl-CoA => TG(i-20:0/17:0/i-16:0) + Coenzyme A
DG(i-20:0/17:0/0:0) + Isoheptadecanoyl-CoA => TG(i-20:0/17:0/i-17:0) + Coenzyme A
DG(i-20:0/17:0/0:0) + Isooctadecanoyl-CoA => TG(i-20:0/17:0/i-18:0) + Coenzyme A
DG(i-20:0/17:0/0:0) + Isononadecanoyl-CoA => TG(i-20:0/17:0/i-19:0) + Coenzyme A
DG(i-20:0/17:0/0:0) + Isoheneicosanoyl-CoA => TG(i-20:0/17:0/i-21:0) + Coenzyme A
DG(i-20:0/17:0/0:0) + Isodocosanoyl-CoA => TG(i-20:0/17:0/i-22:0) + Coenzyme A
DG(i-20:0/17:0/0:0) + Isotetracosanoyl-CoA => TG(i-20:0/17:0/i-24:0) + Coenzyme A
DG(i-20:0/18:0/0:0) + Stearoyl-CoA => TG(i-20:0/18:0/18:0) + Coenzyme A
DG(i-20:0/18:0/0:0) + Nonadecanoyl-CoA => TG(i-20:0/18:0/19:0) + Coenzyme A
DG(i-20:0/18:0/0:0) + Anteisotridecanoyl-CoA => TG(i-20:0/18:0/a-13:0) + Coenzyme A
DG(i-20:0/18:0/0:0) + Anteisopentadecanoyl-CoA => TG(i-20:0/18:0/a-15:0) + Coenzyme A
DG(i-20:0/18:0/0:0) + Anteisoheptadecanoyl-CoA => TG(i-20:0/18:0/a-17:0) + Coenzyme A
DG(i-20:0/18:0/0:0) + Isododecanoyl-CoA => TG(i-20:0/18:0/i-12:0) + Coenzyme A
DG(i-20:0/18:0/0:0) + Isotridecanoyl-CoA => TG(i-20:0/18:0/i-13:0) + Coenzyme A
DG(i-20:0/18:0/0:0) + Isotetradecanoyl-CoA => TG(i-20:0/18:0/i-14:0) + Coenzyme A
DG(i-20:0/18:0/0:0) + Isopentadecanoyl-CoA => TG(i-20:0/18:0/i-15:0) + Coenzyme A
DG(i-20:0/18:0/0:0) + Isohexadecanoyl-CoA => TG(i-20:0/18:0/i-16:0) + Coenzyme A
DG(i-20:0/18:0/0:0) + Isoheptadecanoyl-CoA => TG(i-20:0/18:0/i-17:0) + Coenzyme A
DG(i-20:0/18:0/0:0) + Isooctadecanoyl-CoA => TG(i-20:0/18:0/i-18:0) + Coenzyme A
DG(i-20:0/18:0/0:0) + Isononadecanoyl-CoA => TG(i-20:0/18:0/i-19:0) + Coenzyme A
DG(i-20:0/18:0/0:0) + Isoheneicosanoyl-CoA => TG(i-20:0/18:0/i-21:0) + Coenzyme A
DG(i-20:0/18:0/0:0) + Isodocosanoyl-CoA => TG(i-20:0/18:0/i-22:0) + Coenzyme A
DG(i-20:0/18:0/0:0) + Isotetracosanoyl-CoA => TG(i-20:0/18:0/i-24:0) + Coenzyme A
DG(i-20:0/19:0/0:0) + Nonadecanoyl-CoA => TG(i-20:0/19:0/19:0) + Coenzyme A
DG(i-20:0/19:0/0:0) + Anteisotridecanoyl-CoA => TG(i-20:0/19:0/a-13:0) + Coenzyme A
DG(i-20:0/19:0/0:0) + Anteisopentadecanoyl-CoA => TG(i-20:0/19:0/a-15:0) + Coenzyme A
DG(i-20:0/19:0/0:0) + Anteisoheptadecanoyl-CoA => TG(i-20:0/19:0/a-17:0) + Coenzyme A
DG(i-20:0/19:0/0:0) + Isododecanoyl-CoA => TG(i-20:0/19:0/i-12:0) + Coenzyme A
DG(i-20:0/19:0/0:0) + Isotridecanoyl-CoA => TG(i-20:0/19:0/i-13:0) + Coenzyme A
DG(i-20:0/19:0/0:0) + Isotetradecanoyl-CoA => TG(i-20:0/19:0/i-14:0) + Coenzyme A
DG(i-20:0/19:0/0:0) + Isopentadecanoyl-CoA => TG(i-20:0/19:0/i-15:0) + Coenzyme A
DG(i-20:0/19:0/0:0) + Isohexadecanoyl-CoA => TG(i-20:0/19:0/i-16:0) + Coenzyme A
DG(i-20:0/19:0/0:0) + Isoheptadecanoyl-CoA => TG(i-20:0/19:0/i-17:0) + Coenzyme A
DG(i-20:0/19:0/0:0) + Isooctadecanoyl-CoA => TG(i-20:0/19:0/i-18:0) + Coenzyme A
DG(i-20:0/19:0/0:0) + Isononadecanoyl-CoA => TG(i-20:0/19:0/i-19:0) + Coenzyme A
DG(i-20:0/a-13:0/0:0) + Anteisotridecanoyl-CoA => TG(i-20:0/a-13:0/a-13:0) + Coenzyme A
DG(i-20:0/a-13:0/0:0) + Anteisopentadecanoyl-CoA => TG(i-20:0/a-13:0/a-15:0) + Coenzyme A
DG(i-20:0/a-13:0/0:0) + Anteisoheptadecanoyl-CoA => TG(i-20:0/a-13:0/a-17:0) + Coenzyme A
DG(i-20:0/a-13:0/0:0) + Isododecanoyl-CoA => TG(i-20:0/a-13:0/i-12:0) + Coenzyme A
DG(i-20:0/a-13:0/0:0) + Isotridecanoyl-CoA => TG(i-20:0/a-13:0/i-13:0) + Coenzyme A
DG(i-20:0/a-13:0/0:0) + Isotetradecanoyl-CoA => TG(i-20:0/a-13:0/i-14:0) + Coenzyme A
DG(i-20:0/a-13:0/0:0) + Isopentadecanoyl-CoA => TG(i-20:0/a-13:0/i-15:0) + Coenzyme A
DG(i-20:0/a-13:0/0:0) + Isohexadecanoyl-CoA => TG(i-20:0/a-13:0/i-16:0) + Coenzyme A
DG(i-20:0/a-13:0/0:0) + Isoheptadecanoyl-CoA => TG(i-20:0/a-13:0/i-17:0) + Coenzyme A
DG(i-20:0/a-13:0/0:0) + Isooctadecanoyl-CoA => TG(i-20:0/a-13:0/i-18:0) + Coenzyme A
DG(i-20:0/a-13:0/0:0) + Isononadecanoyl-CoA => TG(i-20:0/a-13:0/i-19:0) + Coenzyme A
DG(i-20:0/a-13:0/0:0) + Isoheneicosanoyl-CoA => TG(i-20:0/a-13:0/i-21:0) + Coenzyme A
DG(i-20:0/a-13:0/0:0) + Isodocosanoyl-CoA => TG(i-20:0/a-13:0/i-22:0) + Coenzyme A
DG(i-20:0/a-13:0/0:0) + Isotetracosanoyl-CoA => TG(i-20:0/a-13:0/i-24:0) + Coenzyme A
DG(i-20:0/a-15:0/0:0) + Anteisopentadecanoyl-CoA => TG(i-20:0/a-15:0/a-15:0) + Coenzyme A
DG(i-20:0/a-15:0/0:0) + Anteisoheptadecanoyl-CoA => TG(i-20:0/a-15:0/a-17:0) + Coenzyme A
DG(i-20:0/a-15:0/0:0) + Isododecanoyl-CoA => TG(i-20:0/a-15:0/i-12:0) + Coenzyme A
DG(i-20:0/a-15:0/0:0) + Isotridecanoyl-CoA => TG(i-20:0/a-15:0/i-13:0) + Coenzyme A
DG(i-20:0/a-15:0/0:0) + Isotetradecanoyl-CoA => TG(i-20:0/a-15:0/i-14:0) + Coenzyme A
DG(i-20:0/a-15:0/0:0) + Isopentadecanoyl-CoA => TG(i-20:0/a-15:0/i-15:0) + Coenzyme A
DG(i-20:0/a-15:0/0:0) + Isohexadecanoyl-CoA => TG(i-20:0/a-15:0/i-16:0) + Coenzyme A
DG(i-20:0/a-15:0/0:0) + Isoheptadecanoyl-CoA => TG(i-20:0/a-15:0/i-17:0) + Coenzyme A
DG(i-20:0/a-15:0/0:0) + Isooctadecanoyl-CoA => TG(i-20:0/a-15:0/i-18:0) + Coenzyme A
DG(i-20:0/a-15:0/0:0) + Isononadecanoyl-CoA => TG(i-20:0/a-15:0/i-19:0) + Coenzyme A
DG(i-20:0/a-15:0/0:0) + Isoheneicosanoyl-CoA => TG(i-20:0/a-15:0/i-21:0) + Coenzyme A
DG(i-20:0/a-15:0/0:0) + Isodocosanoyl-CoA => TG(i-20:0/a-15:0/i-22:0) + Coenzyme A
DG(i-20:0/a-15:0/0:0) + Isotetracosanoyl-CoA => TG(i-20:0/a-15:0/i-24:0) + Coenzyme A
DG(i-20:0/a-17:0/0:0) + Anteisoheptadecanoyl-CoA => TG(i-20:0/a-17:0/a-17:0) + Coenzyme A
DG(i-20:0/a-17:0/0:0) + Isododecanoyl-CoA => TG(i-20:0/a-17:0/i-12:0) + Coenzyme A
DG(i-20:0/a-17:0/0:0) + Isotridecanoyl-CoA => TG(i-20:0/a-17:0/i-13:0) + Coenzyme A
DG(i-20:0/a-17:0/0:0) + Isotetradecanoyl-CoA => TG(i-20:0/a-17:0/i-14:0) + Coenzyme A
DG(i-20:0/a-17:0/0:0) + Isopentadecanoyl-CoA => TG(i-20:0/a-17:0/i-15:0) + Coenzyme A
DG(i-20:0/a-17:0/0:0) + Isohexadecanoyl-CoA => TG(i-20:0/a-17:0/i-16:0) + Coenzyme A
DG(i-20:0/a-17:0/0:0) + Isoheptadecanoyl-CoA => TG(i-20:0/a-17:0/i-17:0) + Coenzyme A
DG(i-20:0/a-17:0/0:0) + Isooctadecanoyl-CoA => TG(i-20:0/a-17:0/i-18:0) + Coenzyme A
DG(i-20:0/a-17:0/0:0) + Isononadecanoyl-CoA => TG(i-20:0/a-17:0/i-19:0) + Coenzyme A
DG(i-20:0/a-17:0/0:0) + Isoheneicosanoyl-CoA => TG(i-20:0/a-17:0/i-21:0) + Coenzyme A
DG(i-20:0/a-17:0/0:0) + Isodocosanoyl-CoA => TG(i-20:0/a-17:0/i-22:0) + Coenzyme A
DG(i-20:0/a-17:0/0:0) + Isotetracosanoyl-CoA => TG(i-20:0/a-17:0/i-24:0) + Coenzyme A
DG(i-20:0/i-12:0/0:0) + Isododecanoyl-CoA => TG(i-20:0/i-12:0/i-12:0) + Coenzyme A
DG(i-20:0/i-12:0/0:0) + Isotridecanoyl-CoA => TG(i-20:0/i-12:0/i-13:0) + Coenzyme A
DG(i-20:0/i-12:0/0:0) + Isotetradecanoyl-CoA => TG(i-20:0/i-12:0/i-14:0) + Coenzyme A
DG(i-20:0/i-12:0/0:0) + Isopentadecanoyl-CoA => TG(i-20:0/i-12:0/i-15:0) + Coenzyme A
DG(i-20:0/i-12:0/0:0) + Isohexadecanoyl-CoA => TG(i-20:0/i-12:0/i-16:0) + Coenzyme A
DG(i-20:0/i-12:0/0:0) + Isoheptadecanoyl-CoA => TG(i-20:0/i-12:0/i-17:0) + Coenzyme A
DG(i-20:0/i-12:0/0:0) + Isooctadecanoyl-CoA => TG(i-20:0/i-12:0/i-18:0) + Coenzyme A
DG(i-20:0/i-12:0/0:0) + Isononadecanoyl-CoA => TG(i-20:0/i-12:0/i-19:0) + Coenzyme A
DG(i-20:0/i-12:0/0:0) + Isoheneicosanoyl-CoA => TG(i-20:0/i-12:0/i-21:0) + Coenzyme A
DG(i-20:0/i-12:0/0:0) + Isodocosanoyl-CoA => TG(i-20:0/i-12:0/i-22:0) + Coenzyme A
DG(i-20:0/i-12:0/0:0) + Isotetracosanoyl-CoA => TG(i-20:0/i-12:0/i-24:0) + Coenzyme A
DG(i-20:0/i-13:0/0:0) + Isotridecanoyl-CoA => TG(i-20:0/i-13:0/i-13:0) + Coenzyme A
DG(i-20:0/i-13:0/0:0) + Isotetradecanoyl-CoA => TG(i-20:0/i-13:0/i-14:0) + Coenzyme A
DG(i-20:0/i-13:0/0:0) + Isopentadecanoyl-CoA => TG(i-20:0/i-13:0/i-15:0) + Coenzyme A
DG(i-20:0/i-13:0/0:0) + Isohexadecanoyl-CoA => TG(i-20:0/i-13:0/i-16:0) + Coenzyme A
DG(i-20:0/i-13:0/0:0) + Isoheptadecanoyl-CoA => TG(i-20:0/i-13:0/i-17:0) + Coenzyme A
DG(i-20:0/i-13:0/0:0) + Isooctadecanoyl-CoA => TG(i-20:0/i-13:0/i-18:0) + Coenzyme A
DG(i-20:0/i-13:0/0:0) + Isononadecanoyl-CoA => TG(i-20:0/i-13:0/i-19:0) + Coenzyme A
DG(i-20:0/i-13:0/0:0) + Isoheneicosanoyl-CoA => TG(i-20:0/i-13:0/i-21:0) + Coenzyme A
DG(i-20:0/i-13:0/0:0) + Isodocosanoyl-CoA => TG(i-20:0/i-13:0/i-22:0) + Coenzyme A
DG(i-20:0/i-13:0/0:0) + Isotetracosanoyl-CoA => TG(i-20:0/i-13:0/i-24:0) + Coenzyme A
DG(i-20:0/i-14:0/0:0) + Isotetradecanoyl-CoA => TG(i-20:0/i-14:0/i-14:0) + Coenzyme A
DG(i-20:0/i-14:0/0:0) + Isopentadecanoyl-CoA => TG(i-20:0/i-14:0/i-15:0) + Coenzyme A
DG(i-20:0/i-14:0/0:0) + Isohexadecanoyl-CoA => TG(i-20:0/i-14:0/i-16:0) + Coenzyme A
DG(i-20:0/i-14:0/0:0) + Isoheptadecanoyl-CoA => TG(i-20:0/i-14:0/i-17:0) + Coenzyme A
DG(i-20:0/i-14:0/0:0) + Isooctadecanoyl-CoA => TG(i-20:0/i-14:0/i-18:0) + Coenzyme A
DG(i-20:0/i-14:0/0:0) + Isononadecanoyl-CoA => TG(i-20:0/i-14:0/i-19:0) + Coenzyme A
DG(i-20:0/i-14:0/0:0) + Isoheneicosanoyl-CoA => TG(i-20:0/i-14:0/i-21:0) + Coenzyme A
DG(i-20:0/i-14:0/0:0) + Isodocosanoyl-CoA => TG(i-20:0/i-14:0/i-22:0) + Coenzyme A
DG(i-20:0/i-14:0/0:0) + Isotetracosanoyl-CoA => TG(i-20:0/i-14:0/i-24:0) + Coenzyme A
DG(i-20:0/i-15:0/0:0) + Isopentadecanoyl-CoA => TG(i-20:0/i-15:0/i-15:0) + Coenzyme A
DG(i-20:0/i-15:0/0:0) + Isohexadecanoyl-CoA => TG(i-20:0/i-15:0/i-16:0) + Coenzyme A
DG(i-20:0/i-15:0/0:0) + Isoheptadecanoyl-CoA => TG(i-20:0/i-15:0/i-17:0) + Coenzyme A
DG(i-20:0/i-15:0/0:0) + Isooctadecanoyl-CoA => TG(i-20:0/i-15:0/i-18:0) + Coenzyme A
DG(i-20:0/i-15:0/0:0) + Isononadecanoyl-CoA => TG(i-20:0/i-15:0/i-19:0) + Coenzyme A
DG(i-20:0/i-15:0/0:0) + Isoheneicosanoyl-CoA => TG(i-20:0/i-15:0/i-21:0) + Coenzyme A
DG(i-20:0/i-15:0/0:0) + Isodocosanoyl-CoA => TG(i-20:0/i-15:0/i-22:0) + Coenzyme A
DG(i-20:0/i-15:0/0:0) + Isotetracosanoyl-CoA => TG(i-20:0/i-15:0/i-24:0) + Coenzyme A
DG(i-20:0/i-16:0/0:0) + Isohexadecanoyl-CoA => TG(i-20:0/i-16:0/i-16:0) + Coenzyme A
DG(i-20:0/i-16:0/0:0) + Isoheptadecanoyl-CoA => TG(i-20:0/i-16:0/i-17:0) + Coenzyme A
DG(i-20:0/i-16:0/0:0) + Isooctadecanoyl-CoA => TG(i-20:0/i-16:0/i-18:0) + Coenzyme A
DG(i-20:0/i-16:0/0:0) + Isononadecanoyl-CoA => TG(i-20:0/i-16:0/i-19:0) + Coenzyme A
DG(i-20:0/i-16:0/0:0) + Isoheneicosanoyl-CoA => TG(i-20:0/i-16:0/i-21:0) + Coenzyme A
DG(i-20:0/i-16:0/0:0) + Isodocosanoyl-CoA => TG(i-20:0/i-16:0/i-22:0) + Coenzyme A
DG(i-20:0/i-16:0/0:0) + Isotetracosanoyl-CoA => TG(i-20:0/i-16:0/i-24:0) + Coenzyme A
DG(i-20:0/i-17:0/0:0) + Isoheptadecanoyl-CoA => TG(i-20:0/i-17:0/i-17:0) + Coenzyme A
DG(i-20:0/i-17:0/0:0) + Isooctadecanoyl-CoA => TG(i-20:0/i-17:0/i-18:0) + Coenzyme A
DG(i-20:0/i-17:0/0:0) + Isononadecanoyl-CoA => TG(i-20:0/i-17:0/i-19:0) + Coenzyme A
DG(i-20:0/i-17:0/0:0) + Isoheneicosanoyl-CoA => TG(i-20:0/i-17:0/i-21:0) + Coenzyme A
DG(i-20:0/i-17:0/0:0) + Isodocosanoyl-CoA => TG(i-20:0/i-17:0/i-22:0) + Coenzyme A
DG(i-20:0/i-17:0/0:0) + Isotetracosanoyl-CoA => TG(i-20:0/i-17:0/i-24:0) + Coenzyme A
DG(i-20:0/i-18:0/0:0) + Isooctadecanoyl-CoA => TG(i-20:0/i-18:0/i-18:0) + Coenzyme A
DG(i-20:0/i-18:0/0:0) + Isononadecanoyl-CoA => TG(i-20:0/i-18:0/i-19:0) + Coenzyme A
DG(i-20:0/i-18:0/0:0) + Isoheneicosanoyl-CoA => TG(i-20:0/i-18:0/i-21:0) + Coenzyme A
DG(i-20:0/i-18:0/0:0) + Isodocosanoyl-CoA => TG(i-20:0/i-18:0/i-22:0) + Coenzyme A
DG(i-20:0/i-18:0/0:0) + Isotetracosanoyl-CoA => TG(i-20:0/i-18:0/i-24:0) + Coenzyme A
DG(i-20:0/i-20:0/0:0) + Lauroyl-CoA => TG(i-20:0/i-20:0/12:0) + Coenzyme A
DG(i-20:0/i-20:0/0:0) + Tridecanoyl-CoA => TG(i-20:0/i-20:0/13:0) + Coenzyme A
DG(i-20:0/i-20:0/0:0) + Tetradecanoyl-CoA  => TG(i-20:0/i-20:0/14:0) + Coenzyme A
DG(i-20:0/i-20:0/0:0) + Pentadecanoyl-CoA => TG(i-20:0/i-20:0/15:0) + Coenzyme A
DG(i-20:0/i-20:0/0:0) + Palmityl-CoA => TG(i-20:0/i-20:0/16:0) + Coenzyme A
DG(i-20:0/i-20:0/0:0) + Heptadecanoyl-CoA => TG(i-20:0/i-20:0/17:0) + Coenzyme A
DG(i-20:0/i-20:0/0:0) + Stearoyl-CoA => TG(i-20:0/i-20:0/18:0) + Coenzyme A
DG(i-20:0/i-20:0/0:0) + Anteisotridecanoyl-CoA => TG(i-20:0/i-20:0/a-13:0) + Coenzyme A
DG(i-20:0/i-20:0/0:0) + Anteisopentadecanoyl-CoA => TG(i-20:0/i-20:0/a-15:0) + Coenzyme A
DG(i-20:0/i-20:0/0:0) + Anteisoheptadecanoyl-CoA => TG(i-20:0/i-20:0/a-17:0) + Coenzyme A
DG(i-20:0/i-20:0/0:0) + Isododecanoyl-CoA => TG(i-20:0/i-20:0/i-12:0) + Coenzyme A
DG(i-20:0/i-20:0/0:0) + Isotridecanoyl-CoA => TG(i-20:0/i-20:0/i-13:0) + Coenzyme A
DG(i-20:0/i-20:0/0:0) + Isotetradecanoyl-CoA => TG(i-20:0/i-20:0/i-14:0) + Coenzyme A
DG(i-20:0/i-20:0/0:0) + Isopentadecanoyl-CoA => TG(i-20:0/i-20:0/i-15:0) + Coenzyme A
DG(i-20:0/i-20:0/0:0) + Isohexadecanoyl-CoA => TG(i-20:0/i-20:0/i-16:0) + Coenzyme A
DG(i-20:0/i-20:0/0:0) + Isoheptadecanoyl-CoA => TG(i-20:0/i-20:0/i-17:0) + Coenzyme A
DG(i-20:0/i-20:0/0:0) + Isooctadecanoyl-CoA => TG(i-20:0/i-20:0/i-18:0) + Coenzyme A
DG(i-20:0/i-20:0/0:0) + Isoeicosanoyl-CoA => TG(i-20:0/i-20:0/i-20:0) + Coenzyme A
DG(i-20:0/i-20:0/0:0) + Isoheneicosanoyl-CoA => TG(i-20:0/i-20:0/i-21:0) + Coenzyme A
DG(i-20:0/i-20:0/0:0) + Isodocosanoyl-CoA => TG(i-20:0/i-20:0/i-22:0) + Coenzyme A
DG(i-20:0/i-20:0/0:0) + Isotetracosanoyl-CoA => TG(i-20:0/i-20:0/i-24:0) + Coenzyme A
DG(i-20:0/i-21:0/0:0) + Isoheneicosanoyl-CoA => TG(i-20:0/i-21:0/i-21:0) + Coenzyme A
DG(i-20:0/i-21:0/0:0) + Isodocosanoyl-CoA => TG(i-20:0/i-21:0/i-22:0) + Coenzyme A
DG(i-20:0/i-21:0/0:0) + Isotetracosanoyl-CoA => TG(i-20:0/i-21:0/i-24:0) + Coenzyme A
DG(i-20:0/i-22:0/0:0) + Isodocosanoyl-CoA => TG(i-20:0/i-22:0/i-22:0) + Coenzyme A
DG(i-20:0/i-22:0/0:0) + Isotetracosanoyl-CoA => TG(i-20:0/i-22:0/i-24:0) + Coenzyme A
DG(i-20:0/i-24:0/0:0) + Isotetracosanoyl-CoA => TG(i-20:0/i-24:0/i-24:0) + Coenzyme A
DG(i-21:0/12:0/0:0) + Lauroyl-CoA => TG(i-21:0/12:0/12:0) + Coenzyme A
DG(i-21:0/12:0/0:0) + Tridecanoyl-CoA => TG(i-21:0/12:0/13:0) + Coenzyme A
DG(i-21:0/12:0/0:0) + Tetradecanoyl-CoA  => TG(i-21:0/12:0/14:0) + Coenzyme A
DG(i-21:0/12:0/0:0) + Pentadecanoyl-CoA => TG(i-21:0/12:0/15:0) + Coenzyme A
DG(i-21:0/12:0/0:0) + Palmityl-CoA => TG(i-21:0/12:0/16:0) + Coenzyme A
DG(i-21:0/12:0/0:0) + Heptadecanoyl-CoA => TG(i-21:0/12:0/17:0) + Coenzyme A
DG(i-21:0/12:0/0:0) + Stearoyl-CoA => TG(i-21:0/12:0/18:0) + Coenzyme A
DG(i-21:0/12:0/0:0) + Anteisotridecanoyl-CoA => TG(i-21:0/12:0/a-13:0) + Coenzyme A